Pentose phosphate pathway in Mycobacterium intracellulare ATCC 13950
Subsystem of 487521.10 (emmamglass/ProbioticsAndWomensHealth), a genome-scale metabolic model of Mycobacterium intracellulare ATCC 13950. It holds 20 reactions and 27 genes.
The model file names no subsystems; reactions are grouped by the subsystem or pathway that their identifiers have in BiGG, VMH, KEGG or MetaCyc, so a group may be only a fragment of its pathway.
Gene identifiers with a prefix, such as mit:OCO_22350, appear to be sequence matches in KEGG and can belong to other species.

reaction | equation | compartment | EC | gene rule | PMID
ATP:(R)-glycerate 2-phosphotransferase | ATP + Glycerate ⇌ ADP + H+ + 2-Phospho-D-glycerate | cytosol | 2.7.1.-, 2.7.1.165, 2.7.1.31 | mit:OCO_22350 or caer:CSV91_07250 | -
beta-D-Glucose:NADP+ 1-oxoreductase | NADP + beta-D-Glucose ⇌ Gluconolactone + NADPH + H+ | cytosol | 1.1.1.119, 1.1.1.47 | cpau:EHF44_19595 | -
beta-D-Glucose:NAD+ 1-oxoreductase | NAD + beta-D-Glucose ⇌ NADH + H+ + Gluconolactone | cytosol | 1.1.1.118, 1.1.1.47 | cpau:EHF44_19595 | -
D-Glucono-1,5-lactone lactonohydrolase | H2O + Gluconolactone ⇌ GLCN + H+ | cytosol | 3.1.1.17 | gba:J421_5396 | -
Gluconokinase | GLCN + ATP ⇌ 6-Phospho-D-gluconate + ADP + H+ | cytosol | 2.7.1.12 | ttk:TST_0022 or mia:OCU_24530 | -
6-Phosphogluconolactonase | 6-phospho-D-glucono-1-5-lactone + H2O ⇌ H+ + 6-Phospho-D-gluconate | cytosol | 3.1.1.31 | mit:OCO_31860 | -
Phosphogluconate Dehydrogenase (Decarboxylating) | NADP + 6-Phospho-D-gluconate ⇌ D-Ribulose5-phosphate + NADPH + CO2 | cytosol | 1.1.1.351, 1.1.1.44 | mkr:MKOR_00050 or mit:OCO_27020 or snu:SPNA45_01674 or mchi:AN480_06855 | -
5-phosphoribose isomerase | ribose-5-phosphate ⇌ D-Ribulose5-phosphate | cytosol | 5.3.1.6 | mit:OCO_17720 | -
Erythrose-4-Phosphate Epimerase | D-Ribulose5-phosphate ⇌ D-Xylulose5-phosphate | cytosol | 5.1.3.1 | mit:OCO_32200 | -
Transketolase | D-Xylulose5-phosphate + alpha-D-Ribose 5-phosphate ⇌ Glyceraldehyde3-phosphate + Sedoheptulose7-phosphate | cytosol | 2.2.1.1 | mia:OCU_31700 or apv:Apar_0129 | -
Transaldolase | Sedoheptulose7-phosphate + Glyceraldehyde3-phosphate ⇌ D-fructose-6-phosphate + D-Erythrose4-phosphate | cytosol | 2.2.1.2 | mid:MIP_04772 | -
D-Fructose 6-phosphate:D-glyceraldehyde-3-phosphate glycolaldehyde transferase | D-Xylulose5-phosphate + D-Erythrose4-phosphate ⇌ Glyceraldehyde3-phosphate + 6-O-phosphonato-beta-D-fructofuranose | cytosol | 2.2.1.1 | mia:OCU_31700 or apv:Apar_0129 | -
2-Deoxy-D-Ribose-5-Phosphate Acetaldehyde-Lyase (D-Glyceraldehyde-3-Phosphate-Forming) | deoxyribose-5-phosphate ⇌ Acetaldehyde + Glyceraldehyde3-phosphate | cytosol | 4.1.2.4 | mit:OCO_45650 | -
D-Xylulose 5-Phosphate D-Glyceraldehyde-3-Phosphate-Lyase (Adding Phosphate; Acetyl-Phosphate-Forming) | Phosphate + D-Xylulose5-phosphate → H2O + Glyceraldehyde3-phosphate + Acetylphosphate | cytosol | 4.1.2.22, 4.1.2.9 | mid:MIP_03975 | -
D-Gluconate:(acceptor) 2-oxidoreductase | FAD + GLCN ⇌ 2-Dehydro-D-gluconate + FADH2 | cytosol | 1.1.99.3 | spib:G8759_01540 | -
Phosphoglucomutase | Ribose 1-phosphate ⇌ alpha-D-Ribose 5-phosphate | cytosol | 5.4.2.2, 5.4.2.7 | mia:OCU_38110 or salx:SALLE_v1c03860 | -
6-phosphoglucose dehydrogenase | NADP + beta-D-Glucose 6-phosphate ⇌ NADPH + H+ + 6-phospho-D-glucono-1-5-lactone | cytosol | 1.1.1.49 | mia:OCU_31720 or mit:OCO_25560 or mit:OCO_11520 | -
Ribokinase | D-Ribose + ATP ⇌ ADP + H+ + ribose-5-phosphate | cytosol | 2.7.1.15 | mia:OCU_18180 or mia:OCU_03080 | -
5-phosphoribose pyrophosphorylase | ATP + ribose-5-phosphate ⇌ AMP + H+ + PRPP | cytosol | 2.7.6.1 | mit:OCO_10430 | -
Deoxyribokinase | ADP + H+ + deoxyribose-5-phosphate ⇌ Thyminose + ATP | cytosol | 2.7.1.15 | mia:OCU_18180 or mia:OCU_03080 | -

Genes: ttk:TST_0022, mia:OCU_24530, mid:MIP_04772, mit:OCO_22350, caer:CSV91_07250, mia:OCU_31700, apv:Apar_0129, mit:OCO_31860, cpau:EHF44_19595, mia:OCU_38110, salx:SALLE_v1c03860, mkr:MKOR_00050, mit:OCO_27020, snu:SPNA45_01674, mchi:AN480_06855, mid:MIP_03975, mit:OCO_45650, mit:OCO_17720, mia:OCU_31720, mit:OCO_25560, mit:OCO_11520, mia:OCU_18180, mia:OCU_03080, mit:OCO_32200, mit:OCO_10430, gba:J421_5396, spib:G8759_01540